Butanoate metabolism in an organism or community that the file does not name
Subsystem of Automatically generated model for Zebrafish-Brain-het - Zebrafish-Brain-het (SimonLammmm/ad-pd-retinoid), a genome-scale metabolic model of an organism or community that the file does not name. It holds 4 reactions.
The model file names no subsystems; reactions are grouped by the subsystem or pathway that their identifiers have in BiGG, VMH, KEGG or MetaCyc, so a group may be only a fragment of its pathway.

1. Butanoyl-CoA:oxygen 2-oxidoreductase [mitochondria], EC 1.3.99.3, 1.3.8.1
   Flavin adenine dinucleotide oxidized + Butanoyl-CoA → Crotonoyl-CoA + Flavin adenine dinucleotide reduced  (mitochondrial matrix)

2. (R)-3-Hydroxybutanoate:NAD+ oxidoreductase [cytosol], EC 1.1.1.30
   Nicotinamide adenine dinucleotide + (R)-3-Hydroxybutanoate ⇌ Nicotinamide adenine dinucleotide - reduced + proton + Acetoacetate  (cytoplasm)

3. (R)-3-Hydroxybutanoate:NAD+ oxidoreductase [mitochondrial inner membrane], EC 1.1.1.30
   Nicotinamide adenine dinucleotide + (R)-3-Hydroxybutanoate ⇌ Nicotinamide adenine dinucleotide - reduced + H+ + Acetoacetate  (mitochondrial matrix)

4. [Golgi membrane], EC 1.1.1, 1.1.1.-, 1.1.1.1
   Nicotinamide adenine dinucleotide phosphate - reduced + proton + Butanal ⇌ Nicotinamide adenine dinucleotide phosphate + 1-Butanol  (cytoplasm)